A KEGG organism pathway
Organism: Cupriavidus necator H16 (Prokaryotes > Bacteria > Betaproteobacteria > Cupriavidus)
Projected from a reference pathway through KEGG orthologs, so not all of it need apply to this organism.

[Reactions]
* 2-Hydroxy-2,4-pentadienoate => 4-Hydroxy-2-oxopentanoate. 2-Hydroxy-2,4-pentadienoate + H2O <=> 4-Hydroxy-2-oxopentanoate (R02601, EC 4.2.1.80). Catalysed by 2-keto-4-pentenoate hydratase: mhpD3 (H16_B0884), h16_B1174 (H16_B1174); 2-oxopent-4-enoate/cis-2-oxohex-4-enoate hydratase: mhpD1 (H16_B0548), bphH (H16_B0597).
* 4-Hydroxy-2-oxopentanoate => Pyruvate + Acetaldehyde. Acetaldehyde + Pyruvate <=> 4-Hydroxy-2-oxopentanoate (R00750, EC 4.1.3.39). Catalysed by 4-hydroxy 2-oxovalerate aldolase: mhpE2 (H16_A1807), mhpE1 (H16_B0552); 4-hydroxy-2-oxovalerate/4-hydroxy-2-oxohexanoate aldolase: bpHI (H16_B0595).
* Acetaldehyde => Acetyl-CoA. Acetaldehyde + CoA + NAD+ <=> Acetyl-CoA + NADH + H+ (R00228, EC 1.2.1.10). Catalysed by acetaldehyde dehydrogenase: h16_A1806 (H16_A1806), mhpF (H16_B0551); acetaldehyde/propanal dehydrogenase: h16_B0596 (H16_B0596).
* 2-Hydroxymuconate <=> gamma-Oxalocrotonate (R03966, EC 5.3.2.6). Catalysed by 4-oxalocrotonate tautomerase: h16_A2763 (H16_A2763), h16_A3184 (H16_A3184), h16_B0550 (H16_B0550).
* gamma-Oxalocrotonate => 2-Hydroxy-2,4-pentadienoate. gamma-Oxalocrotonate <=> 2-Hydroxy-2,4-pentadienoate + CO2 (R02602, EC 4.1.1.77). Catalysed by 2-oxo-3-hexenedioate decarboxylase: h16_B0549 (H16_B0549).

Name of this pathway: Dioxin degradation - Cupriavidus necator H16
KEGG pathway reh00621
Class: Metabolism > Xenobiotics biodegradation and metabolism
